A KEGG organism pathway
Organism: Streptomyces lydicus 103 (Prokaryotes > Bacteria > Actinomycetota > Streptomyces)
Genes are placed on KEGG's reference pathway by orthology. The organism may not use every step.

Reaction sequence 1
1. Sulfate <=> Adenylyl sulfate. ATP + Sulfate <=> Diphosphate + Adenylyl sulfate (R00529, EC 2.7.7.4). Catalysed by sulfate adenylyltransferase subunit 1: SL103_25790; sulfate adenylyltransferase subunit 2: SL103_25785.
2. Adenylyl sulfate => 3'-Phosphoadenylyl sulfate. ATP + Adenylyl sulfate <=> ADP + 3'-Phosphoadenylyl sulfate (R00509, EC 2.7.1.25). Catalysed by adenylylsulfate kinase: SL103_25780.
3. 3'-Phosphoadenylyl sulfate => Sulfite. Thioredoxin + 3'-Phosphoadenylyl sulfate <=> Thioredoxin disulfide + Sulfite + Adenosine 3',5'-bisphosphate (R02021, EC 1.8.4.8). Catalysed by phosphoadenosine phosphosulfate reductase: SL103_25775.
4. Sulfite <=> Hydrogen sulfide. Hydrogen sulfide + 3 NADP+ + 3 H2O <=> Sulfite + 3 NADPH + 3 H+ (R00858, EC 1.8.1.2). Catalysed by sulfite reductase (NADPH) flavoprotein alpha-component: SL103_13305. Alternatively: Hydrogen sulfide + 6 Oxidized ferredoxin + 3 H2O <=> Sulfite + 6 Reduced ferredoxin + 6 H+ (R00859, EC 1.8.7.1). Catalysed by sulfite reductase (ferredoxin): SL103_25765.

Further reactions
- O-Acetyl-L-serine + Hydrogen sulfide => L-Cysteine. O-Acetyl-L-serine + Hydrogen sulfide <=> L-Cysteine + Acetate (R00897, EC 2.5.1.47). Catalysed by cysteine synthase: SL103_12850.
- Thiosulfate => Tetrathionate. 2 Thiosulfate + Decylubiquinone <=> Tetrathionate + Decylubiquinol (R07177, EC 1.8.5.2). Catalysed by thiosulfate dehydrogenase (quinone) large subunit: SL103_31785, SL103_33865.
- O-Succinyl-L-homoserine + Hydrogen sulfide => Succinate + L-Homocysteine. O-Succinyl-L-homoserine + Hydrogen sulfide <=> L-Homocysteine + Succinate (R01288, EC 2.5.1.48). Catalysed by cystathionine gamma-synthase: SL103_30920.
- Hydrogen sulfide => Polysulfide. n Hydrogen sulfide + n Quinone <=> Polysulfide + n Hydroquinone (R10152, EC 1.8.5.4). Catalysed by sulfide:quinone oxidoreductase: SL103_03275.
- Thiosulfate => Sulfite. Thiosulfate + Cyanide ion <=> Sulfite + Thiocyanate (R01931, EC 2.8.1.1). Catalysed by thiosulfate/3-mercaptopyruvate sulfurtransferase: SL103_26850, SL103_32710.
- Taurine => Sulfite. Taurine + 2-Oxoglutarate + Oxygen <=> Sulfite + Aminoacetaldehyde + Succinate + CO2 (R05320, EC 1.14.11.17). Catalysed by taurine dioxygenase: SL103_06570.
- Alkanesulfonate => Sulfite. Alkanesulfonate + Reduced FMN + Oxygen <=> Aldehyde + FMN + Sulfite + H2O (R07210, EC 1.14.14.5). Catalysed by FMN reductase: SL103_22875, SL103_24655; alkanesulfonate monooxygenase: SL103_11360, SL103_22690, SL103_22885.
- Dimethyl sulfone => Methanesulfonic acid. Dimethyl sulfone + 2 Reduced FMN + 2 Oxygen <=> Methanesulfonic acid + Formaldehyde + 2 FMN + 2 H2O (R10203, EC 1.14.14.35). Catalysed by dimethylsulfone monooxygenase: SL103_22865.
- Methanesulfonic acid => Sulfite. Methanesulfonic acid + Reduced FMN + Oxygen <=> FMN + Sulfite + H2O + Formaldehyde (R10206, EC 1.14.14.34, 1.14.14.5). Catalysed by FMN reductase: SL103_22875, SL103_24655; alkanesulfonate monooxygenase: SL103_11360, SL103_22690, SL103_22885.

Other genes on the map
- SL103_14895: mannosyltransferase [K15555; EC 7.6.2.14]
- SL103_14900: ABC transporter permease [K15554]
- SL103_14905: nitrate ABC transporter substrate-binding protein [K15553]
- SL103_20210: ABC transporter substrate-binding protein [K15553]
- SL103_20215: ABC transporter permease [K15554]
- SL103_20220: ABC transporter ATP-binding protein [K15555; EC 7.6.2.14]
- SL103_22675: ABC transporter permease [K15554]
- SL103_22680: sulfonate ABC transporter ATP-binding protein [K15555; EC 7.6.2.14]
- SL103_22685: ABC transporter substrate-binding protein [K15553]
- SL103_25795: sulfate ABC transporter substrate-binding protein [K15553]
- SL103_25800: sulfate ABC transporter ATP-binding protein [K15555; EC 7.6.2.14]
- SL103_25805: sulfate ABC transporter permease [K15554]

Compounds on the reference map, across all species
Acetate; Succinate; 3'-Phosphoadenylyl sulfate; Adenosine 3',5'-bisphosphate; Sulfate; L-Serine; L-Methionine; Acetaldehyde; Sulfur; Sulfite; L-Cysteine; L-Homocysteine; Propanoate; Adenylyl sulfate; Taurine; L-Homoserine; Hydrogen sulfide; Thiosulfate; Methanethiol; Acrylic acid; Dimethyl sulfide; Propenoyl-CoA; O-Acetyl-L-serine; 3-Hydroxypropanoate; O-Succinyl-L-homoserine; 4-Methylthio-2-oxobutanoic acid; Trithionate; Tetrathionate; S-Methyl-L-methionine; 2-(Methylthio)ethanesulfonate; S,S-Dimethyl-beta-propiothetin; 3-(Methylthio)propanoate; Dimethyl sulfone; Dimethyl sulfoxide; Methanesulfonic acid; Alkanesulfonate; S-Sulfanylglutathione; Polysulfide; 3-(Methylthio)propanoyl-CoA; 3-(Methylthio)acryloyl-CoA; (2R)-2-Hydroxy-4-(methylsulfanyl)butanoate; (2R)-4-(Dimethylsulfaniumyl)-2-hydroxybutanoate; Protein-trisulfide; 3-Aminopropyl(dimethyl)sulfanium; 3-Dimethylsulfoniopropionaldehyde

The pathway described above: Sulfur metabolism - Streptomyces lydicus 103
KEGG pathway slc00920
Class: Metabolism > Energy metabolism

Sulfur is an essential element for life and the metabolism of organic sulfur compounds plays an important role in the global sulfur cycle. Sulfur occurs in various oxidation states ranging from +6 in sulfate to -2 in sulfide (H2S). Sulfate reduction can occur in both an energy consuming assimilatory pathway and an energy producing dissimilatory pathway. The assimilatory pathway, which is found in a wide range of organisms, produces reduced sulfur compounds for the biosynthesis of S-containing amino acids and does not lead to direct excretion of sulfide. In the dissimilatory pathway, which is restricted to obligatory anaerobic bacterial and archaeal lineages, sulfate (or sulfur) is the terminal electron acceptor of the respiratory chain producing large quantities of inorganic sulfide. Both pathways start from the activation of sulfate by reaction with ATP to form adenylyl sulfate (APS). In the assimilatory pathway APS is converted to 3'-phosphoadenylyl sulfate (PAPS) and then reduced to sulfite, and sulfite is further reduced to sulfide by the assimilatory sulfite reductase. In the dissimilatory pathway APS is directly reduced to sulfite, and sulfite is further reduced to sulfide by the dissimilatory sulfite reductase. The capacity for oxidation of sulfur is quite widespread among bacteria and archaea, comprising phototrophs and chemolithoautotrophs. The SOX (sulfur-oxidation) system is a well-known sulfur oxidation pathway and is found in both photosynthetic and non-photosynthetic sulfur-oxidizing bacteria. Green sulfur bacteria and purple sulfur bacteria carry out anoxygenic photosynthesis with reduced sulfur compounds such as sulfide and elemental sulfur, as well as thiosulfate (in some species with the SOX system), as the electron donor for photoautotrophic growth. In some chemolithoautotrophic sulfur oxidizers (such as Thiobacillus denitrificans), it has been suggested that dissimilatory sulfur reduction enzymes operate in the reverse direction, forming a sulfur oxidation pathway from sulfite to APS and then to sulfate.

Modules complete in this genome
- Assimilatory sulfate reduction, sulfate => H2S (M00176)

Related pathways
- Glycine, serine and threonine metabolism; Cysteine and methionine metabolism; Propanoate metabolism; Methane metabolism; Other carbon fixation pathways
